Glycolysis / Gluconeogenesis in an organism or community that the file does not name
Subsystem of bc1015 (lanl/metconsin), a genome-scale metabolic model of an organism or community that the file does not name. It holds 12 reactions and 3 genes.
The model file names no subsystems; reactions are grouped by the subsystem or pathway that their identifiers have in BiGG, VMH, KEGG or MetaCyc, so a group may be only a fragment of its pathway.

- NAD + L-Lactate <=> NADH + Pyruvate + H+ in the cytosol. (S)-Lactate:NAD+ oxidoreductase (EC 1.1.1.27), encoded by POCALOBI_03169.
- NAD + Ethanol <=> NADH + H+ + Acetaldehyde in the cytosol. Ethanol:NAD+ oxidoreductase (EC 1.1.1.71, 1.1.1.1), encoded by POCALOBI_04684 and POCALOBI_02274.
- Glycerone-phosphate => Glyceraldehyde3-phosphate in the cytosol. D-glyceraldehyde-3-phosphate aldose-ketose-isomerase (EC 5.3.1.1), no gene assigned.
- Glyceraldehyde3-phosphate + Phosphate + NAD => NADH + 1,3-Bisphospho-D-glycerate + H+ in the cytosol. D-Glyceraldehyde-3-phosphate:NAD+ oxidoreductase(phosphorylating) (EC 1.2.1.12, 1.2.1.59), no gene assigned.
- 1,3-Bisphospho-D-glycerate + ADP => ATP + 3-Phosphoglycerate in the cytosol. ATP:3-phospho-D-glycerate 1-phosphotransferase (EC 2.7.2.3), no gene assigned.
- 3 H+ + Reducedferredoxin + 3-Phosphoglycerate => Oxidizedferredoxin + H2O + Glyceraldehyde3-phosphate in the cytosol. D-glyceraldehyde-3-phosphate:ferredoxin oxidoreductase (EC 1.2.7.5, 1.2.7.6), no gene assigned.
- 3-Phosphoglycerate => 2-Phospho-D-glycerate in the cytosol. 2-Phospho-D-glycerate 2,3-phosphomutase (EC 5.4.2.1, 5.4.2.11, 5.4.2.12), no gene assigned.
- 2-Phospho-D-glycerate => H2O + Phosphoenolpyruvate in the cytosol. 2-phospho-D-glycerate hydro-lyase (phosphoenolpyruvate-forming) (EC 4.2.1.11), no gene assigned.
- ADP + H+ + Phosphoenolpyruvate => ATP + Pyruvate in the cytosol. ATP:pyruvate 2-O-phosphotransferase (EC 2.7.1.40), no gene assigned.
- D-glucose-6-phosphate => D-fructose-6-phosphate in the cytosol. D-glucose-6-phosphate aldose-ketose-isomerase (EC 5.3.1.9), no gene assigned.
- Acetyl-CoA + Phosphate + ADP => CoA + Acetate + ATP in the cytosol. Acetate:CoA ligase (ADP-forming) (EC 6.2.1.13), no gene assigned.
- D-glucose-6-phosphate => Glucose-1-phosphate in the cytosol. alpha-D-Glucose 1-phosphate 1,6-phosphomutase (EC 5.4.2.5, 5.4.2.2), no gene assigned.

Genes: POCALOBI_03169, POCALOBI_04684, POCALOBI_02274